filtered-Reactions.tbl (DriesClose/Validation-PaRMMoSaHN): spermidine biosynthesis I
Organism: an organism or community that the file does not name
4 reactions and 2 genes.

1. S-adenosyl-L-methionine carboxy-lyase [(5-deoxy-5-adenosyl)(3-aminopropyl)methylsulfonium-forming], EC 4.1.1.50
   H+ + S-Adenosyl-L-methionine -> CO2 + S-Adenosylmethioninamine  (cytosol)
   Genes: NOEMGP_05780
   KEGG R00178; MetaNetX MNXR95455

2. S-Adenosylmethioninamine:putrescine 3-aminopropyltransferase, EC 2.5.1.16
   S-Adenosylmethioninamine + Putrescine <-> H+ + 5-Methylthioadenosine + Spermidine  (cytosol)
   Genes: NOEMGP_05770
   KEGG R01920; MetaNetX MNXR95860

3. S-adenosylmethioninamine:spermidine 3-aminopropyltransferase, EC 2.5.1.16
   S-Adenosylmethioninamine + Spermidine <-> H+ + 5-Methylthioadenosine + Spermine  (cytosol)
   Genes: NOEMGP_05770
   KEGG R02869; MetaNetX MNXR96042

4. S-adenosylmethioninamine:cadaverine 3-aminopropyltransferase, EC 2.5.1.16
   S-Adenosylmethioninamine + Cadaverine <-> H+ + 5-Methylthioadenosine + Aminopropylcadaverine  (cytosol)
   Genes: NOEMGP_05770
   KEGG R08359; MetaNetX MNXR95867